Pathway: Biosynthesis of amino acids - Bacillus thuringiensis YWC2-8
KEGG pathway bthy01230
Organism: Bacillus thuringiensis YWC2-8 (Prokaryotes > Bacteria > Bacilli > Bacillus)
Genes are placed on KEGG's reference pathway by orthology. The organism may not use every step.
Only part of this genome's gene assignments is listed here.
Class: Pathway map

## Valine/isoleucine biosynthesis, pyruvate => valine / 2-oxobutanoate => isoleucine (module M00019, complete in this genome)
1) Pyruvate => (S)-2-Acetolactate. (S)-2-Acetolactate + CO2 <=> 2 Pyruvate (R00226, EC 2.2.1.6). Catalysed by acetolactate synthase I/II/III large subunit: AQ980_20865, AQ980_22820, AQ980_25910; acetolactate synthase I/III small subunit: AQ980_20860, AQ980_22815.
2) (S)-2-Acetolactate <=> 3-Hydroxy-3-methyl-2-oxobutanoic acid (R05071, EC 1.1.1.86). Catalysed by ketol-acid reductoisomerase: AQ980_20855, AQ980_22810.
3) 3-Hydroxy-3-methyl-2-oxobutanoic acid => (R)-2,3-Dihydroxy-3-methylbutanoate. (R)-2,3-Dihydroxy-3-methylbutanoate + NADP+ <=> 3-Hydroxy-3-methyl-2-oxobutanoic acid + NADPH + H+ (R04440, EC 1.1.1.86). Catalysed by ketol-acid reductoisomerase: AQ980_20855, AQ980_22810.
* Alternative to steps 2-3: (S)-2-Acetolactate => (R)-2,3-Dihydroxy-3-methylbutanoate. (R)-2,3-Dihydroxy-3-methylbutanoate + NADP+ <=> (S)-2-Acetolactate + NADPH + H+ (R04439, EC 1.1.1.86). Catalysed by ketol-acid reductoisomerase: AQ980_20855, AQ980_22810.
4) (R)-2,3-Dihydroxy-3-methylbutanoate => 3-Methyl-2-oxobutanoic acid. (R)-2,3-Dihydroxy-3-methylbutanoate <=> 3-Methyl-2-oxobutanoic acid + H2O (R04441, EC 4.2.1.9). Catalysed by dihydroxy-acid dehydratase: AQ980_20850.
5) 3-Methyl-2-oxobutanoic acid <=> L-Valine. L-Valine + 2-Oxoglutarate <=> 3-Methyl-2-oxobutanoic acid + L-Glutamate (R01214, EC 2.6.1.42). Catalysed by branched-chain amino acid aminotransferase: AQ980_20870, AQ980_22825.
6) New starting compound: 2-Oxobutanoate => (S)-2-Aceto-2-hydroxybutanoate. Pyruvate + 2-Oxobutanoate <=> (S)-2-Aceto-2-hydroxybutanoate + CO2 (R08648, EC 2.2.1.6). Catalysed by acetolactate synthase I/II/III large subunit: AQ980_20865, AQ980_22820, AQ980_25910; acetolactate synthase I/III small subunit: AQ980_20860, AQ980_22815.
7) (S)-2-Aceto-2-hydroxybutanoate <=> (R)-3-Hydroxy-3-methyl-2-oxopentanoate (R05069, EC 1.1.1.86). Catalysed by ketol-acid reductoisomerase: AQ980_20855, AQ980_22810.
8) (R)-3-Hydroxy-3-methyl-2-oxopentanoate => (R)-2,3-Dihydroxy-3-methylpentanoate. (R)-2,3-Dihydroxy-3-methylpentanoate + NADP+ <=> (R)-3-Hydroxy-3-methyl-2-oxopentanoate + NADPH + H+ (R05068, EC 1.1.1.86). Catalysed by ketol-acid reductoisomerase: AQ980_20855, AQ980_22810.
9) (R)-2,3-Dihydroxy-3-methylpentanoate => (S)-3-Methyl-2-oxopentanoic acid. (R)-2,3-Dihydroxy-3-methylpentanoate <=> (S)-3-Methyl-2-oxopentanoic acid + H2O (R05070, EC 4.2.1.9). Catalysed by dihydroxy-acid dehydratase: AQ980_20850.
10) (S)-3-Methyl-2-oxopentanoic acid <=> L-Isoleucine. L-Isoleucine + 2-Oxoglutarate <=> (S)-3-Methyl-2-oxopentanoic acid + L-Glutamate (R02199, EC 2.6.1.42). Catalysed by branched-chain amino acid aminotransferase: AQ980_20870, AQ980_22825.

## Lysine biosynthesis, DAP aminotransferase pathway, aspartate => lysine (module M00527, complete in this genome)
1) L-Aspartate => 4-Phospho-L-aspartate. ATP + L-Aspartate <=> ADP + 4-Phospho-L-aspartate (R00480, EC 2.7.2.4). Catalysed by aspartate kinase: AQ980_10930, AQ980_21005.
2) 4-Phospho-L-aspartate => L-Aspartate 4-semialdehyde. L-Aspartate 4-semialdehyde + Orthophosphate + NADP+ <=> 4-Phospho-L-aspartate + NADPH + H+ (R02291, EC 1.2.1.11). Catalysed by aspartate-semialdehyde dehydrogenase: AQ980_10925, AQ980_17830.
3) L-Aspartate 4-semialdehyde => (2S,4S)-4-Hydroxy-2,3,4,5-tetrahydrodipicolinate. L-Aspartate 4-semialdehyde + Pyruvate <=> (2S,4S)-4-Hydroxy-2,3,4,5-tetrahydrodipicolinate + H2O (R10147, EC 4.3.3.7). Catalysed by 4-hydroxy-tetrahydrodipicolinate synthase: AQ980_15430.
4) (2S,4S)-4-Hydroxy-2,3,4,5-tetrahydrodipicolinate => 2,3,4,5-Tetrahydrodipicolinate. 2,3,4,5-Tetrahydrodipicolinate + NAD+ + H2O <=> (2S,4S)-4-Hydroxy-2,3,4,5-tetrahydrodipicolinate + NADH + H+ (R04198, EC 1.17.1.8). Catalysed by 4-hydroxy-tetrahydrodipicolinate reductase: AQ980_22130. Alternatively: 2,3,4,5-Tetrahydrodipicolinate + NADP+ + H2O <=> (2S,4S)-4-Hydroxy-2,3,4,5-tetrahydrodipicolinate + NADPH + H+ (R04199, EC 1.17.1.8). Catalysed by 4-hydroxy-tetrahydrodipicolinate reductase: AQ980_22130.
5) 2,3,4,5-Tetrahydrodipicolinate => LL-2,6-Diaminoheptanedioate. LL-2,6-Diaminoheptanedioate + 2-Oxoglutarate <=> 2,3,4,5-Tetrahydrodipicolinate + L-Glutamate + H2O (R07613, EC 2.6.1.83). Catalysed by LL-diaminopimelate aminotransferase: AQ980_15750.
6) LL-2,6-Diaminoheptanedioate => meso-2,6-Diaminoheptanedioate. Reaction R02735.
7) meso-2,6-Diaminoheptanedioate => L-Lysine. meso-2,6-Diaminoheptanedioate <=> L-Lysine + CO2 (R00451, EC 4.1.1.20). Catalysed by diaminopimelate decarboxylase: AQ980_22710.

## Shikimate pathway, phosphoenolpyruvate + erythrose-4P => chorismate (module M00022, complete in this genome)
1) Phosphoenolpyruvate + D-Erythrose 4-phosphate => 2-Dehydro-3-deoxy-D-arabino-heptonate 7-phosphate. Phosphoenolpyruvate + D-Erythrose 4-phosphate + H2O <=> 2-Dehydro-3-deoxy-D-arabino-heptonate 7-phosphate + Orthophosphate (R01826, EC 2.5.1.54). Catalysed by 3-deoxy-7-phosphoheptulonate synthase / chorismate mutase: AQ980_06440, AQ980_16005.
2) 2-Dehydro-3-deoxy-D-arabino-heptonate 7-phosphate => 3-Dehydroquinate. 2-Dehydro-3-deoxy-D-arabino-heptonate 7-phosphate <=> 3-Dehydroquinate + Orthophosphate (R03083, EC 4.2.3.4). Catalysed by 3-dehydroquinate synthase: AQ980_22220.
3) 3-Dehydroquinate => 3-Dehydroshikimate. 3-Dehydroquinate <=> 3-Dehydroshikimate + H2O (R03084, EC 4.2.1.10). Catalysed by 3-dehydroquinate dehydratase II: AQ980_08825.
4) 3-Dehydroshikimate => Shikimate. Shikimate + NADP+ <=> 3-Dehydroshikimate + NADPH + H+ (R02413, EC 1.1.1.25). Catalysed by shikimate dehydrogenase: AQ980_08150.
5) Shikimate => Shikimate 3-phosphate. ATP + Shikimate <=> ADP + Shikimate 3-phosphate (R02412, EC 2.7.1.71). Catalysed by shikimate kinase: AQ980_08645.
6) Shikimate 3-phosphate => 5-O-(1-Carboxyvinyl)-3-phosphoshikimate. Phosphoenolpyruvate + Shikimate 3-phosphate <=> Orthophosphate + 5-O-(1-Carboxyvinyl)-3-phosphoshikimate (R03460, EC 2.5.1.19). Catalysed by 3-phosphoshikimate 1-carboxyvinyltransferase: AQ980_15985.
7) 5-O-(1-Carboxyvinyl)-3-phosphoshikimate => Chorismate. 5-O-(1-Carboxyvinyl)-3-phosphoshikimate <=> Chorismate + Orthophosphate (R01714, EC 4.2.3.5). Catalysed by chorismate synthase: AQ980_16000, AQ980_22225.

## Tryptophan biosynthesis, chorismate => tryptophan (module M00023, complete in this genome)
1) Chorismate => Anthranilate. Chorismate + Ammonia <=> Anthranilate + Pyruvate + H2O (R00985, EC 4.1.3.27). Catalysed by anthranilate synthase component I: AQ980_23640; anthranilate synthase component II: AQ980_23635. Alternatively: Chorismate + L-Glutamine <=> Anthranilate + Pyruvate + L-Glutamate (R00986, EC 4.1.3.27). Catalysed by anthranilate synthase component I: AQ980_23640; anthranilate synthase component II: AQ980_23635.
2) Anthranilate => N-(5-Phospho-D-ribosyl)anthranilate. N-(5-Phospho-D-ribosyl)anthranilate + Diphosphate <=> Anthranilate + 5-Phospho-alpha-D-ribose 1-diphosphate (R01073, EC 2.4.2.18). Catalysed by anthranilate phosphoribosyltransferase: AQ980_23630.
3) N-(5-Phospho-D-ribosyl)anthranilate <=> 1-(2-Carboxyphenylamino)-1-deoxy-D-ribulose 5-phosphate (R03509, EC 5.3.1.24). Catalysed by phosphoribosylanthranilate isomerase: AQ980_23620.
4) 1-(2-Carboxyphenylamino)-1-deoxy-D-ribulose 5-phosphate => Indoleglycerol phosphate. 1-(2-Carboxyphenylamino)-1-deoxy-D-ribulose 5-phosphate <=> Indoleglycerol phosphate + CO2 + H2O (R03508, EC 4.1.1.48). Catalysed by indole-3-glycerol phosphate synthase: AQ980_23625.
5) Indoleglycerol phosphate => L-Tryptophan. L-Serine + Indoleglycerol phosphate <=> L-Tryptophan + D-Glyceraldehyde 3-phosphate + H2O (R02722, EC 4.2.1.20). Catalysed by tryptophan synthase alpha chain: AQ980_23610; tryptophan synthase beta chain: AQ980_23615.

## Threonine biosynthesis, aspartate => homoserine => threonine (module M00018, complete in this genome)
1) L-Aspartate => 4-Phospho-L-aspartate. Reaction R00480 (AQ980_10930, AQ980_21005), as in step 1 of module M00527.
2) 4-Phospho-L-aspartate => L-Aspartate 4-semialdehyde. Reaction R02291 (AQ980_10925, AQ980_17830), as in step 2 of module M00527.
3) L-Aspartate 4-semialdehyde => L-Homoserine. L-Homoserine + NAD+ <=> L-Aspartate 4-semialdehyde + NADH + H+ (R01773, EC 1.1.1.3). Catalysed by homoserine dehydrogenase: AQ980_02270, AQ980_14255, AQ980_20355. Alternatively: L-Homoserine + NADP+ <=> L-Aspartate 4-semialdehyde + NADPH + H+ (R01775, EC 1.1.1.3). Catalysed by homoserine dehydrogenase: AQ980_02270, AQ980_14255, AQ980_20355.
4) L-Homoserine => O-Phospho-L-homoserine. ATP + L-Homoserine <=> ADP + O-Phospho-L-homoserine (R01771, EC 2.7.1.39). Catalysed by homoserine kinase: AQ980_20345.
5) O-Phospho-L-homoserine => L-Threonine. O-Phospho-L-homoserine + H2O <=> L-Threonine + Orthophosphate (R01466, EC 4.2.3.1). Catalysed by threonine synthase: AQ980_20350.

## Histidine biosynthesis, PRPP => histidine (module M00026, complete in this genome)
1) 5-Phospho-alpha-D-ribose 1-diphosphate => 1-(5-Phospho-D-ribosyl)-ATP. 1-(5-Phospho-D-ribosyl)-ATP + Diphosphate <=> ATP + 5-Phospho-alpha-D-ribose 1-diphosphate (R01071, EC 2.4.2.17). Catalysed by ATP phosphoribosyltransferase regulatory subunit: AQ980_22785.
2) 1-(5-Phospho-D-ribosyl)-ATP => Phosphoribosyl-AMP. Reaction R04035.
3) Phosphoribosyl-AMP => 5-(5-Phospho-D-ribosylaminoformimino)-1-(5-phosphoribosyl)-imidazole-4-carboxamide. Phosphoribosyl-AMP + H2O <=> 5-(5-Phospho-D-ribosylaminoformimino)-1-(5-phosphoribosyl)-imidazole-4-carboxamide (R04037, EC 3.5.4.19). Catalysed by phosphoribosyl-AMP cyclohydrolase: AQ980_22750.
4) 5-(5-Phospho-D-ribosylaminoformimino)-1-(5-phosphoribosyl)-imidazole-4-carboxamide => N-(5'-Phospho-D-1'-ribulosylformimino)-5-amino-1-(5''-phospho-D-ribosyl)-4-imidazolecarboxamide. Reaction R04640.
5) N-(5'-Phospho-D-1'-ribulosylformimino)-5-amino-1-(5''-phospho-D-ribosyl)-4-imidazolecarboxamide => D-erythro-1-(Imidazol-4-yl)glycerol 3-phosphate. Reaction R04558.
6) D-erythro-1-(Imidazol-4-yl)glycerol 3-phosphate => 3-(Imidazol-4-yl)-2-oxopropyl phosphate. D-erythro-1-(Imidazol-4-yl)glycerol 3-phosphate <=> 3-(Imidazol-4-yl)-2-oxopropyl phosphate + H2O (R03457, EC 4.2.1.19). Catalysed by imidazoleglycerol-phosphate dehydratase: hisB (AQ980_22770).
7) 3-(Imidazol-4-yl)-2-oxopropyl phosphate => L-Histidinol phosphate. L-Histidinol phosphate + 2-Oxoglutarate <=> 3-(Imidazol-4-yl)-2-oxopropyl phosphate + L-Glutamate (R03243, EC 2.6.1.9). Catalysed by histidinol-phosphate aminotransferase: AQ980_15995, AQ980_22210.
8) L-Histidinol phosphate => L-Histidinol. L-Histidinol phosphate + H2O <=> L-Histidinol + Orthophosphate (R03013, EC 3.1.3.15). Catalysed by histidinol-phosphatase (PHP family): AQ980_22740.
9) L-Histidinol => L-Histidinal. Reaction R03012.
10) L-Histidinal => L-Histidine. Reaction R01163.

## Glycolysis, core module involving three-carbon compounds (module M00002, complete in this genome)
1) Glycerone phosphate <=> D-Glyceraldehyde 3-phosphate. D-Glyceraldehyde 3-phosphate <=> Glycerone phosphate (R01015, EC 5.3.1.1). Catalysed by triosephosphate isomerase (TIM): tpiA (AQ980_03945).
2) D-Glyceraldehyde 3-phosphate <=> 3-Phospho-D-glyceroyl phosphate. Reaction R01061 or R01063.
3) 3-Phospho-D-glyceroyl phosphate <=> 3-Phospho-D-glycerate. ATP + 3-Phospho-D-glycerate <=> ADP + 3-Phospho-D-glyceroyl phosphate (R01512, EC 2.7.2.3). Catalysed by phosphoglycerate kinase: pgk (AQ980_03940).
4) 3-Phospho-D-glycerate <=> 2-Phospho-D-glycerate. 2-Phospho-D-glycerate <=> 3-Phospho-D-glycerate (R01518, EC 5.4.2.11, 5.4.2.12). Catalysed by 2,3-bisphosphoglycerate-dependent phosphoglycerate mutase: AQ980_04605, AQ980_11200, gpmA (AQ980_17565), AQ980_19790, AQ980_21325; 2,3-bisphosphoglycerate-independent phosphoglycerate mutase: AQ980_03950.
5) 2-Phospho-D-glycerate <=> Phosphoenolpyruvate. 2-Phospho-D-glycerate <=> Phosphoenolpyruvate + H2O (R00658, EC 4.2.1.11). Catalysed by enolase 1/2/3: eno (AQ980_03955).
6) Phosphoenolpyruvate => Pyruvate. ATP + Pyruvate <=> ADP + Phosphoenolpyruvate (R00200, EC 2.7.1.40). Catalysed by pyruvate kinase: AQ980_06885, AQ980_13375.

## Proline biosynthesis, glutamate => proline (module M00015, complete in this genome)
1) L-Glutamate => L-Glutamyl 5-phosphate. ATP + L-Glutamate <=> ADP + L-Glutamyl 5-phosphate (R00239, EC 2.7.2.11). Catalysed by glutamate 5-kinase: AQ980_16165.
2) L-Glutamyl 5-phosphate => L-Glutamate 5-semialdehyde. L-Glutamate 5-semialdehyde + Orthophosphate + NADP+ <=> L-Glutamyl 5-phosphate + NADPH + H+ (R03313, EC 1.2.1.41). Catalysed by glutamate-5-semialdehyde dehydrogenase: AQ980_16160.
3) L-Glutamate 5-semialdehyde => (S)-1-Pyrroline-5-carboxylate. L-Glutamate 5-semialdehyde <=> (S)-1-Pyrroline-5-carboxylate + H2O (R03314). Non-enzymatic.
4) (S)-1-Pyrroline-5-carboxylate => L-Proline. L-Proline + NADP+ <=> (S)-1-Pyrroline-5-carboxylate + NADPH + H+ (R01251, EC 1.5.1.2). Catalysed by pyrroline-5-carboxylate reductase: AQ980_00730, AQ980_09165, AQ980_16170.

## Methionine biosynthesis, aspartate => homoserine => methionine (module M00017, partly present)
1) L-Aspartate => 4-Phospho-L-aspartate. Reaction R00480 (AQ980_10930, AQ980_21005), as in step 1 of module M00527.
2) 4-Phospho-L-aspartate => L-Aspartate 4-semialdehyde. Reaction R02291 (AQ980_10925, AQ980_17830), as in step 2 of module M00527.
3) L-Aspartate 4-semialdehyde => L-Homoserine. Reaction R01773 (AQ980_02270, AQ980_14255, AQ980_20355), as in step 3 of module M00018. Alternatively: Reaction R01775 (AQ980_02270, AQ980_14255, AQ980_20355), as in step 3 of module M00018.
4) L-Homoserine => O-Succinyl-L-homoserine. Reaction R01777.
5) O-Succinyl-L-homoserine => L-Cystathionine. Reaction R03260.
6) From the product of step 3: L-Homoserine => O-Phospho-L-homoserine. Reaction R01771 (AQ980_20345), as in step 4 of module M00018.
7) O-Phospho-L-homoserine => L-Cystathionine. Reaction R13363.
8) L-Cystathionine => L-Homocysteine. L-Cystathionine + H2O <=> L-Homocysteine + Ammonia + Pyruvate (R01286, EC 4.4.1.13). Catalysed by cysteine-S-conjugate beta-lyase: AQ980_05260.
9) L-Homocysteine => L-Methionine. 5-Methyltetrahydropteroyltri-L-glutamate + L-Homocysteine <=> Tetrahydropteroyltri-L-glutamate + L-Methionine (R04405, EC 2.1.1.14). Catalysed by 5-methyltetrahydropteroyltriglutamate--homocysteine methyltransferase: AQ980_09900.

## Urea cycle (module M00029, partly present)
1) Ammonia => Carbamoyl phosphate. Reaction R00149.
2) Carbamoyl phosphate + L-Ornithine => L-Citrulline. Reaction R01398.
3) L-Citrulline + L-Aspartate => N-(L-Arginino)succinate. ATP + L-Citrulline + L-Aspartate <=> AMP + Diphosphate + N-(L-Arginino)succinate (R01954, EC 6.3.4.5). Catalysed by argininosuccinate synthase: AQ980_06730.
4) N-(L-Arginino)succinate => L-Arginine + Fumarate. N-(L-Arginino)succinate <=> Fumarate + L-Arginine (R01086, EC 4.3.2.1). Catalysed by argininosuccinate lyase: AQ980_12215.
5) L-Arginine => L-Ornithine + Urea. L-Arginine + H2O <=> L-Ornithine + Urea (R00551, EC 3.5.3.1). Catalysed by arginase: AQ980_00870.

## Isoleucine biosynthesis, pyruvate => 2-oxobutanoate (module M00535, partly present)
1) Pyruvate => (R)-2-Methylmalate. Reaction R07399.
2) (R)-2-Methylmalate => 2-Methylmaleate. (R)-2-Methylmalate <=> 2-Methylmaleate + H2O (R03896, EC 4.2.1.35). Catalysed by 3-isopropylmalate/(R)-2-methylmalate dehydratase large subunit: AQ980_22795; 3-isopropylmalate/(R)-2-methylmalate dehydratase small subunit: leuD (AQ980_22790).
3) 2-Methylmaleate => D-erythro-3-Methylmalate. 2-Methylmaleate + H2O <=> D-erythro-3-Methylmalate (R03898, EC 4.2.1.35). Catalysed by 3-isopropylmalate/(R)-2-methylmalate dehydratase large subunit: AQ980_22795; 3-isopropylmalate/(R)-2-methylmalate dehydratase small subunit: leuD.
4) D-erythro-3-Methylmalate => 2-Oxobutanoate. 2-Oxobutanoate + CO2 + NADH + H+ <=> D-erythro-3-Methylmalate + NAD+ (R00994, EC 1.1.1.85). Catalysed by 3-isopropylmalate dehydrogenase: AQ980_22800.

## Serine biosynthesis, glycerate-3P => serine (module M00020, partly present)
1) 3-Phospho-D-glycerate <=> 3-Phosphonooxypyruvate. 3-Phospho-D-glycerate + NAD+ <=> 3-Phosphonooxypyruvate + NADH + H+ (R01513, EC 1.1.1.95). Catalysed by D-3-phosphoglycerate dehydrogenase / 2-oxoglutarate reductase: AQ980_17285.
2) 3-Phosphonooxypyruvate <=> O-Phospho-L-serine. O-Phospho-L-serine + 2-Oxoglutarate <=> 3-Phosphonooxypyruvate + L-Glutamate (R04173, EC 2.6.1.52). Catalysed by phosphoserine aminotransferase: AQ980_17290.
3) O-Phospho-L-serine => L-Serine. Reaction R00582.

## Formaldehyde assimilation, ribulose monophosphate pathway (module M00345, partly present)
1) D-Ribulose 5-phosphate + Formaldehyde <=> D-arabino-Hex-3-ulose 6-phosphate. Reaction R05338.
2) D-arabino-Hex-3-ulose 6-phosphate <=> D-Fructose 6-phosphate. Reaction R05339.
3) D-Fructose 6-phosphate <=> D-Fructose 1,6-bisphosphate. ATP + D-Fructose 6-phosphate <=> ADP + D-Fructose 1,6-bisphosphate (R00756, EC 2.7.1.11). Catalysed by 6-phosphofructokinase 1: AQ980_06880.
4) D-Fructose 1,6-bisphosphate <=> D-Glyceraldehyde 3-phosphate. D-Fructose 1,6-bisphosphate <=> Glycerone phosphate + D-Glyceraldehyde 3-phosphate (R01068, EC 4.1.2.13). Catalysed by fructose-bisphosphate aldolase, class II: AQ980_02645.

## Further reactions
* N-Succinyl-2-L-amino-6-oxoheptanedioate => N-Succinyl-LL-2,6-diaminoheptanedioate. N-Succinyl-LL-2,6-diaminoheptanedioate + 2-Oxoglutarate <=> N-Succinyl-2-L-amino-6-oxoheptanedioate + L-Glutamate (R04475, EC 2.6.1.17). Catalysed by acetylornithine/N-succinyldiaminopimelate aminotransferase: AQ980_09200, AQ980_16345.
* N-Acetyl-L-glutamate 5-semialdehyde => N-Acetylornithine. N-Acetylornithine + 2-Oxoglutarate <=> N-Acetyl-L-glutamate 5-semialdehyde + L-Glutamate (R02283, EC 2.6.1.11). Catalysed by acetylornithine/N-succinyldiaminopimelate aminotransferase: AQ980_09200, AQ980_16345.
* L-Threonine => 2-Oxobutanoate. L-Threonine <=> 2-Oxobutanoate + Ammonia (R00996, EC 4.3.1.19). Catalysed by threonine dehydratase: AQ980_17650, AQ980_20845.
* S-Adenosyl-L-homocysteine => S-Ribosyl-L-homocysteine. S-Adenosyl-L-homocysteine + H2O <=> S-Ribosyl-L-homocysteine + Adenine (R00194, EC 3.2.2.9). Catalysed by adenosylhomocysteine nucleosidase: AQ980_07950, AQ980_13990, AQ980_15600.
* L-Cystathionine => L-Cysteine. L-Cystathionine + H2O <=> L-Cysteine + Ammonia + 2-Oxobutanoate (R01001, EC 4.4.1.1). Catalysed by cystathionine gamma-lyase / homocysteine desulfhydrase: AQ980_07960.
* D-Erythrose 4-phosphate + D-Fructose 6-phosphate <=> Sedoheptulose 7-phosphate + D-Glyceraldehyde 3-phosphate. Sedoheptulose 7-phosphate + D-Glyceraldehyde 3-phosphate <=> D-Erythrose 4-phosphate + D-Fructose 6-phosphate (R08575, EC 2.2.1.2). Catalysed by transaldolase: AQ980_27265.
* Chorismate <=> Prephenate (R01715, EC 5.4.99.5). Catalysed by 3-deoxy-7-phosphoheptulonate synthase / chorismate mutase: AQ980_06440, AQ980_16005.
* Prephenate => Phenylpyruvate. Prephenate <=> Phenylpyruvate + H2O + CO2 (R01373, EC 4.2.1.51). Catalysed by prephenate dehydratase: AQ980_07650.
* Phenylpyruvate => L-Phenylalanine. L-Phenylalanine + 2-Oxoglutarate <=> Phenylpyruvate + L-Glutamate (R00694, EC 2.6.1.1, 2.6.1.9). Catalysed by aspartate aminotransferase: AQ980_22060; histidinol-phosphate aminotransferase: AQ980_15995, AQ980_22210.
* Prephenate => 3-(4-Hydroxyphenyl)pyruvate. Prephenate + NAD+ <=> 3-(4-Hydroxyphenyl)pyruvate + CO2 + NADH + H+ (R01728, EC 1.3.1.12). Catalysed by prephenate dehydrogenase: AQ980_15990.
* 3-(4-Hydroxyphenyl)pyruvate => L-Tyrosine. L-Tyrosine + 2-Oxoglutarate <=> 3-(4-Hydroxyphenyl)pyruvate + L-Glutamate (R00734, EC 2.6.1.1, 2.6.1.9). Catalysed by aspartate aminotransferase: AQ980_22060; histidinol-phosphate aminotransferase: AQ980_15995, AQ980_22210.
* Oxaloacetate + Acetyl-CoA => Citrate. Citrate + CoA <=> Acetyl-CoA + H2O + Oxaloacetate (R00351, EC 2.3.3.1). Catalysed by citrate synthase: AQ980_18190.
* L-Arogenate => L-Phenylalanine. L-Arogenate <=> L-Phenylalanine + H2O + CO2 (R00691, EC 4.2.1.51). Catalysed by prephenate dehydratase: AQ980_07650.
* Pyruvate => Oxaloacetate. ATP + Pyruvate + HCO3- <=> ADP + Orthophosphate + Oxaloacetate (R00344, EC 6.4.1.1). Catalysed by pyruvate carboxylase: AQ980_10185.
* 3-Methyl-2-oxobutanoic acid => alpha-Isopropylmalate. alpha-Isopropylmalate + CoA <=> Acetyl-CoA + 3-Methyl-2-oxobutanoic acid + H2O (R01213, EC 2.3.3.13). Catalysed by 2-isopropylmalate synthase: AQ980_22805.
* alpha-Isopropylmalate => (2R,3S)-3-Isopropylmalate. (2R,3S)-3-Isopropylmalate <=> alpha-Isopropylmalate (R10170, EC 4.2.1.33). Catalysed by 3-isopropylmalate/(R)-2-methylmalate dehydratase large subunit: AQ980_22795; 3-isopropylmalate/(R)-2-methylmalate dehydratase small subunit: leuD.
* (2R,3S)-3-Isopropylmalate => 4-Methyl-2-oxopentanoate. (2R,3S)-3-Isopropylmalate + NAD+ <=> 4-Methyl-2-oxopentanoate + CO2 + NADH + H+ (R10052, EC 1.1.1.85). Catalysed by 3-isopropylmalate dehydrogenase: AQ980_22800.
* L-Aspartate <=> Oxaloacetate. L-Aspartate + 2-Oxoglutarate <=> Oxaloacetate + L-Glutamate (R00355, EC 2.6.1.1). Catalysed by aspartate aminotransferase: AQ980_22060.
* L-Aspartate => L-Asparagine. ATP + L-Aspartate + Ammonia <=> AMP + Diphosphate + L-Asparagine (R00483, EC 6.3.1.1). Catalysed by aspartate--ammonia ligase: AQ980_21030.
* L-Aspartate => L-Asparagine. ATP + L-Aspartate + L-Glutamine + H2O <=> AMP + Diphosphate + L-Asparagine + L-Glutamate (R00578, EC 6.3.5.4). Catalysed by asparagine synthase (glutamine-hydrolysing): AQ980_13685, AQ980_24370.
* Glycine <=> L-Serine. 5,10-Methylenetetrahydrofolate + Glycine + H2O <=> Tetrahydrofolate + L-Serine (R00945, EC 2.1.2.1). Catalysed by glycine hydroxymethyltransferase: AQ980_02745.
* L-Serine => Pyruvate. L-Serine <=> Pyruvate + Ammonia (R00220, EC 4.3.1.17, 4.3.1.19). Catalysed by L-serine dehydratase: AQ980_09155, AQ980_09160, AQ980_13715, AQ980_13720; threonine dehydratase: AQ980_17650, AQ980_20845.
* (S)-1-Pyrroline-5-carboxylate => L-Proline. L-Proline + NAD+ <=> (S)-1-Pyrroline-5-carboxylate + NADH + H+ (R01248, EC 1.5.1.2). Catalysed by pyrroline-5-carboxylate reductase: AQ980_00730, AQ980_09165, AQ980_16170.
* L-Phenylalanine => L-Tyrosine. Tetrahydrobiopterin + L-Phenylalanine + Oxygen <=> Dihydrobiopterin + L-Tyrosine + H2O (R01795, EC 1.14.16.1). Catalysed by phenylalanine-4-hydroxylase: AQ980_08030.
* L-Leucine <=> 4-Methyl-2-oxopentanoate. L-Leucine + 2-Oxoglutarate <=> 4-Methyl-2-oxopentanoate + L-Glutamate (R01090, EC 2.6.1.42). Catalysed by branched-chain amino acid aminotransferase: AQ980_20870, AQ980_22825.

## Modules complete in this genome
* Lysine biosynthesis, DAP aminotransferase pathway, aspartate => lysine (M00527)
* Valine/isoleucine biosynthesis, pyruvate => valine / 2-oxobutanoate => isoleucine (M00019)
* Shikimate pathway, phosphoenolpyruvate + erythrose-4P => chorismate (M00022)
* Tryptophan biosynthesis, chorismate => tryptophan (M00023)
* Histidine biosynthesis, PRPP => histidine (M00026)
* Ornithine biosynthesis, glutamate => ornithine (M00028)
* Citrate cycle, first carbon oxidation, oxaloacetate => 2-oxoglutarate (M00010)
* Glycolysis, core module involving three-carbon compounds (M00002)
* Lysine biosynthesis, acetyl-DAP pathway, aspartate => lysine (M00525)
* Pentose phosphate pathway, non-oxidative phase, fructose-6P => ribose-5P (M00007)
* Proline biosynthesis, glutamate => proline (M00015)
* Threonine biosynthesis, aspartate => homoserine => threonine (M00018)
* Isoleucine biosynthesis, threonine => 2-oxobutanoate => isoleucine (M00570)
* Leucine biosynthesis, 2-oxoisovalerate => 2-oxoisocaproate (M00432)
